Fructose and mannose metabolism in Staphylococcus aureus M1199
Subsystem of AGORA2 Staphylococcus aureus M1199, a genome-scale metabolic model of Staphylococcus aureus M1199, version 2.01. It holds 6 reactions and 6 genes.

1. D-Fructose 1-Phosphate D-Glyceraldehyde-3-Phosphate-Lyase, EC 4.1.2.13
   D-Fructose 1-phosphate <-> Dihydroxyacetone phosphate + D-Glyceraldehyde  (cytosol)
   Genes: U75_RS06485

2. Hexokinase (D-Mannose:ATP), EC 2.7.1.1, 2.7.1.7
   ATP + D-Mannose -> ADP + H+ + D-Mannose 6-phosphate  (cytosol)

3. Mannose-6-Phosphate Isomerase, EC 5.3.1.8
   D-Mannose 6-phosphate <-> D-Fructose 6-phosphate  (cytosol)
   Genes: U75_RS09385 or U75_RS06575

4. mannitol-1-phosphate 5-dehydrogenase, EC 1.1.1.17
   D-Mannitol 1-phosphate + NAD+ <-> D-Fructose 6-phosphate + H+ + NADH  (cytosol)
   Genes: U75_RS06630

5. Phosphomannomutase, EC 5.4.2.8
   D-Mannose 1-phosphate <-> D-Mannose 6-phosphate  (cytosol)
   Genes: U75_RS08635

6. Hexokinase (D-Fructose:ATP), EC 2.7.1.1, 2.7.1.4
   ATP + D-Fructose -> ADP + D-Fructose 6-phosphate + H+  (cytosol)
   Genes: U75_RS06045